One subsystem of Gut microbiome atlas model msp_0086, a genome-scale metabolic model of [Clostridium] symbiosum (metagenomic species pangenome msp_0086): 4 reactions.
The model file names no subsystems; reactions are grouped by the subsystem or pathway that their identifiers have in BiGG, VMH, KEGG or MetaCyc, so a group may be only a fragment of its pathway.

1. Acetyl-CoA:orthophosphate acetyltransferase, EC 2.3.1.8
   Phosphate + Acetyl-CoA + H+ <-> CoA + Acetylphosphate  (cytosol)

2. ATP:acetate phosphotransferase, EC 2.7.2.1, 2.7.2.15
   ADP + Acetylphosphate -> ATP + Acetate + H+  (cytosol)

3. acetyl-phosphate:sulfite S-acetyltransferase (acyl-phosphate, EC 2.3.3.15
   Phosphate + H+ + Sulfoacetaldehyde -> Sulfite + Acetylphosphate  (cytosol)

4. (5-Glutamyl)-peptide:amino-acid 5-glutamyltransferase, EC 2.3.2.2
   H+ + Taurine + (5-L-Glutamyl)-peptide <-> 5-Glutamyl-taurine + Peptide  (cytosol)

Subsystem: Taurine and hypotaurine metabolism